One subsystem of Oscillatoria-nigro-viridis (paromita98/RECONSTRUCTION-OF-GENOME-SCALE-METABOLIC-MODEL), a genome-scale metabolic model of an organism or community that the file does not name: 22 reactions and 5 genes.

1. 2-phospho-D-glycerate hydro-lyase (phosphoenolpyruvate-forming), EC 4.2.1.11
   2-Phospho-D-glycerate ⇌ H2O + Phosphoenolpyruvate  (cytosol)
   Genes: NC_019729_1_5666461_5667729

2. ATP:pyruvate 2-O-phosphotransferase, EC 2.7.1.40
   H+ + ADP + Phosphoenolpyruvate → Pyruvate + ATP  (cytosol)
   Genes: NC_019729_1_4642957_4641227

3. 2-dehydro-3-deoxy-D-galactonate-6-phosphate D-glyceraldehyde-3-phosphate-lyase (pyruvate-forming), EC 4.1.2.55, 4.1.2.14
   2-Dehydro-3-deoxy-D-galactonate 6-phosphate ⇌ Pyruvate + Glyceraldehyde3-phosphate  (cytosol)

4. 2-dehydro-3-deoxy-D-gluconate-6-phosphate D-glyceraldehyde-3-phosphate-lyase, EC 4.1.2.55, 4.1.2.14
   2-Keto-3-deoxy-6-phosphogluconate ⇌ Pyruvate + Glyceraldehyde3-phosphate  (cytosol)

5. D-4-Hydroxy-2-oxoglutarate glyoxylate-lyase, EC 4.1.2.55, 4.1.2.14
   (2R)-2-hydroxy-4-oxopentanedioate ⇌ Pyruvate + Glyoxalate  (cytosol)

6. GTP:pyruvate 2-O-phosphotransferase, EC 2.7.1.40
   H+ + Phosphoenolpyruvate + GDP → Pyruvate + GTP  (cytosol)
   Genes: NC_019729_1_4642957_4641227

7. CTP:pyruvate 2-O-phosphotransferase, EC 2.7.1.40
   H+ + Phosphoenolpyruvate + CDP → Pyruvate + CTP  (cytosol)
   Genes: NC_019729_1_4642957_4641227

8. UTP:pyruvate 2-O-phosphotransferase, EC 2.7.1.40
   H+ + UDP + Phosphoenolpyruvate → Pyruvate + UTP  (cytosol)
   Genes: NC_019729_1_4642957_4641227

9. ITP:pyruvate 2-O-phosphotransferase, EC 2.7.1.40
   H+ + Phosphoenolpyruvate + IDP → Pyruvate + ITP  (cytosol)
   Genes: NC_019729_1_4642957_4641227

10. dATP:pyruvate 2-O-phosphotransferase, EC 2.7.1.40
   H+ + Phosphoenolpyruvate + dADP → Pyruvate + dATP  (cytosol)
   Genes: NC_019729_1_4642957_4641227

11. dGTP:pyruvate 2-O-phosphotransferase, EC 2.7.1.40
   H+ + Phosphoenolpyruvate + dGDP → Pyruvate + dGTP  (cytosol)
   Genes: NC_019729_1_4642957_4641227

12. NTP:pyruvate O2-phosphotransferase, EC 2.7.1.40
   H+ + Phosphoenolpyruvate + NDP → Pyruvate + NTP  (cytosol)
   Genes: NC_019729_1_4642957_4641227

13. 2-Phospho-D-glycerate 2,3-phosphomutase, EC 5.4.2.12
   2-Phospho-D-glycerate ⇌ 3-Phosphoglycerate  (cytosol)
   Genes: NC_019729_1_1617412_1618938

14. D-Glucono-1,5-lactone lactonohydrolase, EC 3.1.1.17, 3.1.1.18
   H2O + Gluconolactone → H+ + GLCN  (cytosol)
   Genes: NC_019729_1_1735844_1735017

15. D-gluconate hydro-lyase (2-dehydro-3-deoxy-D-gluconate-forming), EC 4.2.1.140, 4.2.1.39
   GLCN → H2O + 2-keto-3-deoxygluconate  (cytosol)
   Genes: NC_019729_1_7054538_7056208

16. ATP:2-dehydro-3-deoxy-D-gluconate 6-phosphotransferase, EC 2.7.1.178, 2.7.1.45
   ATP + 2-keto-3-deoxygluconate → H+ + ADP + 2-Keto-3-deoxy-6-phosphogluconate  (cytosol)

17. ATP:2-dehydro-3-deoxy-D-gluconate 6-phosphotransferase, EC 2.7.1.178, 2.7.1.45
   ATP + 2-keto-3-deoxygluconate → H+ + ADP + 2-Dehydro-3-deoxy-D-galactonate 6-phosphate  (cytosol)

18. L-Arabinono-1,5-lactone lactonohydrolase, EC 3.1.1.17, 3.1.1.18
   H2O + L-Arabinono-1,5-lactone → H+ + L-Arabinonate  (cytosol)
   Genes: NC_019729_1_1735844_1735017

19. L-Gulono-1,4-lactone lactonohydrolase, EC 3.1.1.17, 3.1.1.18
   H2O + L-Gulonolactone ⇌ H+ + Gulonate  (cytosol)
   Genes: NC_019729_1_1735844_1735017

20. epsilon-Caprolactone lactonohydrolase, EC 3.1.1.17, 3.1.1.18
   H2O + 2-Oxepanone → H+ + 6-Hydroxyhexanoate  (cytosol)
   Genes: NC_019729_1_1735844_1735017

21. 3-Phospho-D-erythronate hydro-lyase, EC 4.2.1.11
   3-Phospho-D-erythronate ⇌ H2O + Phosphoenol-4-deoxy-3-tetrulosonate  (cytosol)
   Genes: NC_019729_1_5666461_5667729

22. L-Dehydroascorbate lactonohydrolase, EC 3.1.1.17, 3.1.1.18
   H2O + Dehydroascorbate → 2,3-Dioxo-L-gulonate  (cytosol)
   Genes: NC_019729_1_1735844_1735017

Subsystem: Entner-Doudoroff pathway III (semi-phosphorylative)